One subsystem of bin_126 (David-Lee86/min-com-choc), a genome-scale metabolic model of an organism or community that the file does not name: 7 reactions and 5 genes.

1. 5-Methylthio-5-deoxy-D-ribose-1-phosphate ketol-isomerase
   S-methyl-5-thio-α-D-ribose 1-phosphate <-> S-methyl-5-thio-D-ribulose 1-phosphate  (cytosol)
   Genes: (bin_126_contig5_104351_104827_+) or (bin_126_contig5_104884_105447_+)

2. S-Methyl-5-thio-D-ribulose-1-phosphate hydro-lyase
   S-methyl-5-thio-D-ribulose 1-phosphate -> 5-(methylsulfanyl)-2,3-dioxopentyl 1-phosphate + H2O  (cytosol)
   Genes: bin_126_contig2_848470_848928_+

3. 2,3-diketo-5-methylthiopentyl-1-phosphate enolase
   5-(methylsulfanyl)-2,3-dioxopentyl 1-phosphate -> H+ + 2-hydroxy-5-(methylsulfanyl)-3-oxopent-1-enyl 1-phosphate  (cytosol)

4. 2-hydroxy-3-keto-5-methylthiopentenyl-1-phosphate phophatase
   2-hydroxy-5-(methylsulfanyl)-3-oxopent-1-enyl 1-phosphate + H2O -> 1,2-dihydroxy-5-(methylsulfanyl)pent-1-en-3-one + phosphate  (cytosol)

5. 1,2-dihydroxy-5-(methylthio)pent-1-en-3-one:oxygen oxidoreductase
   1,2-dihydroxy-5-(methylsulfanyl)pent-1-en-3-one + dioxygen -> H+ + 4-(methylsulfanyl)-2-oxobutanoate + formate  (cytosol)
   Genes: (bin_126_contig2_849295_849468_+) or (bin_126_contig2_849083_849319_+)

6. RXN-15650
   L-glutamine + 4-(methylsulfanyl)-2-oxobutanoate <-> 2-oxoglutaramate + L-methionine  (cytosol)

7. 2-Oxoglutaramate amidohydrolase
   2-oxoglutaramate + H2O -> 2-oxoglutarate + ammonium  (cytosol)

Genes: bin_126_contig2_849295_849468_+, bin_126_contig2_849083_849319_+, bin_126_contig2_848470_848928_+, bin_126_contig5_104351_104827_+, bin_126_contig5_104884_105447_+

Subsystem: S-methyl-5-thio-alpha-D-ribose 1-phosphate degradation I